Vitamin B6 metabolism in Limosilactobacillus reuteri MM2-3
Subsystem of Lactobacillus_reuteri_MM2_3_ (opencobra/cobratoolbox), a genome-scale metabolic model of Limosilactobacillus reuteri MM2-3. It holds 6 reactions and 1 gene.

1. 4-hydroxythreonine-4-phosphate dehydrogenase (AMOPBHL)
   H+ + 2-Amino-3-oxo-4-phosphonooxybutyrate → CO2 + 3-Amino-2-oxopropyl phosphate  (cytosol)

2. Erythrose 4-phosphate dehydrogenase (E4PD), EC 1.2.1.72
   H2O + NAD+ + D-Erythrose 4-phosphate ⇌ 2 H+ + NADH + 4-Phospho-D-erythronate  (cytosol)
   Genes: 585517.3.peg.1181

3. pyridoxal kinase (PYDXK), EC 2.7.1.35
   ATP + Pyridoxal → H+ + ADP + Pyridoxal 5'-phosphate  (cytosol)

4. pyridoxine kinase (PYDXNK), EC 2.7.1.35
   ATP + Pyridoxine → H+ + ADP + Pyridoxine 5'-phosphate  (cytosol)

5. pyridoxine 5'-phosphate oxidase (PDX5PO)
   O2 + Pyridoxine 5'-phosphate → Hydrogen peroxide + Pyridoxal 5'-phosphate  (cytosol)

6. pyridoxine 5-phosphate oxidase (anaerboic (PDX5PO2)
   NAD+ + Pyridoxine 5'-phosphate → H+ + NADH + Pyridoxal 5'-phosphate  (cytosol)